One subsystem of Generic genome-scale metabolic model of Homo sapiens (saracardoso/Metabolic_Models), a genome-scale metabolic model of Homo sapiens: 38 reactions and 12 genes.

1. Medium-Chain Acyl Coenzyme A Dehydrogenase, EC 1.3.8.7, 1.3.8.8, 1.3.8.9, 1.3.99.-
   FAD + heneicosanoyl-CoA → (2E)-heneicosenoyl-CoA + FADH2  (mitochondria)
   Genes: ACADVL or ACADL or ACADM or ACAD9

2. Enoyl Coenzyme A Hydratase, EC 4.2.1.17
   (2E)-heneicosenoyl-CoA + H2O → 3-hydroxyheneicosanoyl-CoA  (mitochondria)
   Genes: HADHA and EHHADH and ECHS1

3. 3-Hydroxyacyl Coenzyme A Dehydrogenase, EC 1.1.1.35, 1.1.1.211
   3-hydroxyheneicosanoyl-CoA + NAD+ → 3-oxoheneicosanoyl-CoA + H+ + NADH  (mitochondria)
   Genes: HSD17B10 and HADHA and HADH

4. Acetyl Coenzyme A C-Acyltransferase, EC 2.3.1.16, 1.1.1.211
   3-oxoheneicosanoyl-CoA + CoA → acetyl-CoA + nonadecanoyl-CoA  (mitochondria)
   Genes: HADHA and HADHB and ACAA2

5. Medium-Chain Acyl Coenzyme A Dehydrogenase, EC 1.3.8.7, 1.3.8.8, 1.3.8.9, 1.3.99.-
   FAD + nonadecanoyl-CoA → (2E)-nonadecenoyl-CoA + FADH2  (mitochondria)
   Genes: ACADVL or ACADL or ACADM or ACAD9

6. Enoyl Coenzyme A Hydratase, EC 4.2.1.17
   (2E)-nonadecenoyl-CoA + H2O → 3-hydroxynonadecanoyl-CoA  (mitochondria)
   Genes: HADHA and EHHADH and ECHS1

7. 3-Hydroxyacyl Coenzyme A Dehydrogenase, EC 1.1.1.35, 1.1.1.211
   3-hydroxynonadecanoyl-CoA + NAD+ → 3-oxononadecanoyl-CoA + H+ + NADH  (mitochondria)
   Genes: HSD17B10 and HADHA and HADH

8. Acetyl Coenzyme A C-Acyltransferase, EC 2.3.1.16, 1.1.1.211
   3-oxononadecanoyl-CoA + CoA → acetyl-CoA + heptadecanoyl-CoA  (mitochondria)
   Genes: HADHA and HADHB and ACAA2

9. Medium-Chain Acyl Coenzyme A Dehydrogenase, EC 1.3.8.7, 1.3.8.8, 1.3.8.9, 1.3.99.-
   FAD + heptadecanoyl-CoA → (2E)-heptadecenoyl-CoA + FADH2  (mitochondria)
   Genes: ACADVL or ACADL or ACADM or ACAD9

10. Enoyl Coenzyme A Hydratase, EC 4.2.1.17
   (2E)-heptadecenoyl-CoA + H2O → 3-hydroxyheptadecanoyl-CoA  (mitochondria)
   Genes: HADHA and EHHADH and ECHS1

11. 3-Hydroxyacyl Coenzyme A Dehydrogenase, EC 1.1.1.35, 1.1.1.211
   3-hydroxyheptadecanoyl-CoA + NAD+ → 3-oxoheptadecanoyl-CoA + H+ + NADH  (mitochondria)
   Genes: HSD17B10 and HADHA and HADH

12. Acetyl Coenzyme A C-Acyltransferase, EC 2.3.1.16, 1.1.1.211
   3-oxoheptadecanoyl-CoA + CoA → acetyl-CoA + pentadecanoyl-CoA  (mitochondria)
   Genes: HADHA and HADHB and ACAA2

13. Medium-Chain Acyl Coenzyme A Dehydrogenase, EC 1.3.8.7, 1.3.8.8, 1.3.8.9, 1.3.99.-
   FAD + pentadecanoyl-CoA → (2E)-pentadecenoyl-CoA + FADH2  (mitochondria)
   Genes: ACADVL or ACADL or ACADM or ACAD9

14. Enoyl Coenzyme A Hydratase, EC 4.2.1.17
   (2E)-pentadecenoyl-CoA + H2O → 3-hydroxypentadecanoyl-CoA  (mitochondria)
   Genes: HADHA and EHHADH and ECHS1

15. 3-Hydroxyacyl Coenzyme A Dehydrogenase, EC 1.1.1.35, 1.1.1.211
   3-hydroxypentadecanoyl-CoA + NAD+ → 3-oxopentadecanoyl-CoA + H+ + NADH  (mitochondria)
   Genes: HSD17B10 and HADHA and HADH

16. Acetyl Coenzyme A C-Acyltransferase, EC 2.3.1.16, 1.1.1.211
   3-oxopentadecanoyl-CoA + CoA → acetyl-CoA + tridecanoyl-CoA  (mitochondria)
   Genes: HADHA and HADHB and ACAA2

17. Medium-Chain Acyl Coenzyme A Dehydrogenase, EC 1.3.8.7, 1.3.8.8, 1.3.8.9, 1.3.99.-
   FAD + tridecanoyl-CoA → (2E)-tridecenoyl-CoA + FADH2  (mitochondria)
   Genes: ACADVL or ACADL or ACADM or ACAD9

18. Enoyl Coenzyme A Hydratase, EC 4.2.1.17
   (2E)-tridecenoyl-CoA + H2O → 3-hydroxytridecanoyl-CoA  (mitochondria)
   Genes: HADHA and EHHADH and ECHS1

19. 3-Hydroxyacyl Coenzyme A Dehydrogenase, EC 1.1.1.35, 1.1.1.211
   3-hydroxytridecanoyl-CoA + NAD+ → 3-oxotridecanoyl-CoA + H+ + NADH  (mitochondria)
   Genes: HSD17B10 and HADHA and HADH

20. Acetyl Coenzyme A C-Acyltransferase, EC 2.3.1.16, 1.1.1.211
   3-oxotridecanoyl-CoA + CoA → acetyl-CoA + undecanoyl-CoA  (mitochondria)
   Genes: HADHA and HADHB and ACAA2

21. Medium-Chain Acyl Coenzyme A Dehydrogenase, EC 1.3.8.7, 1.3.99.-
   FAD + undecanoyl-CoA → (2E)-undecenoyl-CoA + FADH2  (mitochondria)
   Genes: ACADM or ACAD9

22. Enoyl Coenzyme A Hydratase, EC 4.2.1.17
   (2E)-undecenoyl-CoA + H2O → 3-hydroxyundecanoyl-CoA  (mitochondria)
   Genes: HADHA and EHHADH and ECHS1

23. 3-Hydroxyacyl Coenzyme A Dehydrogenase, EC 1.1.1.35, 1.1.1.211
   3-hydroxyundecanoyl-CoA + NAD+ → 3-oxoundecanoyl-CoA + H+ + NADH  (mitochondria)
   Genes: HSD17B10 and HADHA and HADH

24. Acetyl Coenzyme A C-Acyltransferase, EC 2.3.1.16, 1.1.1.211
   3-oxoundecanoyl-CoA + CoA → acetyl-CoA + nonanoyl-CoA  (mitochondria)
   Genes: HADHA and HADHB and ACAA2

25. Medium-Chain Acyl Coenzyme A Dehydrogenase, EC 1.3.8.7, 1.3.99.-
   FAD + nonanoyl-CoA → (2E)-nonenoyl-CoA + FADH2  (mitochondria)
   Genes: ACADM or ACAD9

26. Enoyl Coenzyme A Hydratase, EC 4.2.1.17
   (2E)-nonenoyl-CoA + H2O → 3-hydroxynonanoyl-CoA  (mitochondria)
   Genes: HADHA and EHHADH and ECHS1

27. 3-Hydroxyacyl Coenzyme A Dehydrogenase, EC 1.1.1.35, 1.1.1.211
   3-hydroxynonanoyl-CoA + NAD+ → 3-oxononanoyl-CoA + H+ + NADH  (mitochondria)
   Genes: HSD17B10 and HADHA and HADH

28. Acetyl Coenzyme A C-Acyltransferase, EC 2.3.1.16, 1.1.1.211
   3-oxononanoyl-CoA + CoA → acetyl-CoA + heptanoyl-CoA  (mitochondria)
   Genes: HADHA and HADHB and ACAA2

29. Medium-Chain Acyl Coenzyme A Dehydrogenase, EC 1.3.8.7, 1.3.99.-
   FAD + heptanoyl-CoA → (2E)-heptenoyl-CoA + FADH2  (mitochondria)
   Genes: ACADM or ACAD9

30. Enoyl Coenzyme A Hydratase, EC 4.2.1.17
   (2E)-heptenoyl-CoA + H2O → 3-hydroxyheptanoyl-CoA  (mitochondria)
   Genes: HADHA and EHHADH and ECHS1

31. 3-Hydroxyacyl Coenzyme A Dehydrogenase, EC 1.1.1.35, 1.1.1.211
   3-hydroxyheptanoyl-CoA + NAD+ → 3-oxoheptanoyl-CoA + H+ + NADH  (mitochondria)
   Genes: HSD17B10 and HADHA and HADH

32. Acetyl Coenzyme A C-Acyltransferase, EC 2.3.1.16, 1.1.1.211
   3-oxoheptanoyl-CoA + CoA → acetyl-CoA + pentanoyl-CoA  (mitochondria)
   Genes: HADHA and HADHB and ACAA2

33. 2-Methyl-Branched-Chain-Enoyl Coenzyme A Reductase, EC 1.3.8.5
   FAD + pentanoyl-CoA → (2E)-pentenoyl-CoA + FADH2  (mitochondria)
   Genes: ACADSB

34. Enoyl Coenzyme A Hydratase, EC 4.2.1.17
   (2E)-pentenoyl-CoA + H2O → 3-hydroxypentanoyl-CoA  (mitochondria)
   Genes: HADHA and EHHADH and ECHS1

35. 3-Hydroxyacyl Coenzyme A Dehydrogenase, EC 1.1.1.35, 1.1.1.211
   3-hydroxypentanoyl-CoA + NAD+ → 3-oxopentanoyl-CoA + H+ + NADH  (mitochondria)
   Genes: HSD17B10 and HADHA and HADH

36. Acetyl Coenzyme A C-Acyltransferase, EC 2.3.1.16, 1.1.1.211
   3-oxopentanoyl-CoA + CoA → acetyl-CoA + propanoyl-CoA  (mitochondria)
   Genes: HADHA and HADHB and ACAA2

37. HMR 3396
   (10Z)-heptadecenoyl-CoA + 7 CoA + 6 FAD + 7 H2O + 7 NAD+ → 7 acetyl-CoA + 6 FADH2 + 7 H+ + 7 NADH + propanoyl-CoA  (mitochondria)

38. HMR 3397
   9-heptadecenoyl-CoA + 7 CoA + 6 FAD + 7 H2O + 7 NAD+ → 7 acetyl-CoA + 6 FADH2 + 7 H+ + 7 NADH + propanoyl-CoA  (mitochondria)

Subsystem: Beta oxidation of odd-chain fatty acids (mitochondrial)